KBase model GCF_000026345.1: Galactose metabolism
Organism: Escherichia coli IAI39
13 reactions and 12 genes.
The model file names no subsystems; reactions are grouped by the subsystem or pathway that their identifiers have in BiGG, VMH, KEGG or MetaCyc, so a group may be only a fragment of its pathway.

1. D-Galactonate hydro-lyase, EC 4.2.1.6
   D-Galactonate -> H2O + 2-Dehydro-3-deoxy-D-galactonate  (cytosol)
   Genes: ECIAI39_4294
   KEGG R03033

2. ATP:2-dehydro-3-deoxy-galactonokinase, EC 2.7.1.178, 2.7.1.58
   ATP + 2-Dehydro-3-deoxy-D-galactonate <-> ADP + H+ + 2-Dehydro-3-deoxy-D-galactonate 6-phosphate  (cytosol)
   Genes: ECIAI39_3165 and ECIAI39_4296
   KEGG R03387

3. 2-dehydro-3-deoxy-D-galactonate-6-phosphate D-glyceraldehyde-3-phosphate-lyase (pyruvate-forming), EC 4.1.2.21, 4.1.2.55
   2-Dehydro-3-deoxy-D-galactonate 6-phosphate <-> Pyruvate + Glyceraldehyde3-phosphate  (cytosol)
   Genes: ECIAI39_4295
   KEGG R01064

4. D-tagatose 1,6-bisphosphate D-glyceraldehyde-3-phosphate-lyase (glycerone-phosphate-forming), EC 4.1.2.40
   D-Tagatose 1,6-biphosphate <-> Glycerone-phosphate + Glyceraldehyde3-phosphate  (cytosol)
   Genes: ECIAI39_3638
   KEGG R01069

5. UDPglucose 4-epimerase, EC 5.1.3.2
   UDP-glucose <-> UDP-galactose  (cytosol)
   Genes: ECIAI39_0727
   KEGG R00291

6. UTP:alpha-D-galactose-1-phosphate uridylyltransferase, EC 2.7.7.10
   UTP + D-Galactose 1-phosphate <-> PPi + UDP-galactose  (cytosol)
   Genes: ECIAI39_0726
   KEGG R00502

7. Galactitol-1-phosphate:NAD oxidoreductase, EC 1.1.1.-, 1.1.1.251
   NAD + Galactitol 1-phosphate <-> NADH + H+ + D-Tagatose 6-phosphate  (cytosol)
   Genes: ECIAI39_0926
   KEGG R05571

8. ATP:D-tagatose-6-phosphate 1-phosphotransferase, EC 2.7.1.11, 2.7.1.144, 2.7.1.56
   ATP + D-Tagatose 6-phosphate <-> ADP + H+ + D-Tagatose 1,6-biphosphate  (cytosol)
   Genes: ECIAI39_2308 or ECIAI39_3080
   KEGG R03236

9. a-galactosidase (stachyose), EC 3.2.1.22
   H2O + Stachyose -> Galactose + Melitose  (cytosol)
   Genes: ECIAI39_4543
   KEGG R06152

10. melibiose galactohydrolase, EC 3.2.1.22
   H2O + Melibiose <-> D-Glucose + Galactose  (cytosol)
   Genes: ECIAI39_4543
   KEGG R06091

11. ATP:D-galactose 1-phosphotransferase, EC 2.7.1.6
   ATP + Galactose <-> ADP + H+ + D-Galactose 1-phosphate  (cytosol)
   Genes: ECIAI39_0725
   KEGG R01092

12. Raffinose galactohydrolase, EC 3.2.1.22
   H2O + Melitose -> Sucrose + Galactose  (cytosol)
   Genes: ECIAI39_4543
   KEGG R06070

13. rxn03838, EC 3.2.1.22
   H2O + Manninotriose -> Galactose + Melibiose  (cytosol)
   Genes: ECIAI39_4543
   KEGG R06096